Pyruvate metabolism in an organism or community that the file does not name
Subsystem of panLactobacillus_iners (korem-lab/pymgpipe), a genome-scale metabolic model of an organism or community that the file does not name. It holds 10 reactions.

reaction | equation | compartment | EC | gene rule | PMID
acetaldehyde dehydrogenase (acetylating) | Acetaldehyde + CoA + NAD+ ⇌ Acetyl-CoA + H+ + NADH | cytosol | 1.2.1.10 | - | -
phosphotransacetylase | Acetyl-CoA + phosphate ⇌ Acetyl phosphate + CoA | cytosol | 2.3.1.8 | - | -
acetate kinase | Acetate + ATP ⇌ Acetyl phosphate + ADP | cytosol | 2.7.2.1, 2.7.2.15 | - | -
(R)-Acetoin racemase | (R)-Acetoin ⇌ (S)-Acetoin | cytosol | - | - | -
alcohol dehydrogenase (glycerol) | D-Glyceraldehyde + H+ + NADH ⇌ Glycerol + NAD+ | cytosol | 1.1.1.21, 1.1.1.72 | - | -
Dihydroxyacetone phosphotransferase | glycerone + Phosphoenolpyruvate → Dihydroxyacetone phosphate + Pyruvate | cytosol | 2.7.1.121 | - | -
pyruvate formate lyase | CoA + Pyruvate → Acetyl-CoA + Formate | cytosol | 2.3.1.54 | - | -
L-Lactate dehydrogenase, irreversible | 2 Ferricytochrome c + L-lactate → 2 Ferrocytochrome C + 2 H+ + Pyruvate | cytosol | - | - | -
L-Lactate dehydrogenase (ubiquinone) | L-lactate + Ubiquinone-8 → Pyruvate + Ubiquinol-8 | cytosol | 1.1.2.3 | - | -
L-Lactate dehydrogenase (menaquinone) | L-lactate + Menaquinone 8 → Menaquinol 8 + Pyruvate | cytosol | 1.1.2.3 | - | -